A KEGG organism pathway
Organism: Marinobacter nauticus VT8 (Prokaryotes > Bacteria > other Gammaproteobacteria > Marinobacter)
Projected from a reference pathway through KEGG orthologs, so not all of it need apply to this organism.

Interactions and regulation (reference wiring, genes placed by orthology)
* Orthophosphate is linked to Maqu_3597 [phoR] (relation type not given).
* Maqu_3597 [phoR] activates Maqu_3596 [phoB] by phosphorylation.
* Nitrate/Nitrite is linked to Maqu_3088 [narX] (relation type not given).
* Maqu_3088 [narX] activates Maqu_3089 [narL] by phosphorylation.
* Maqu_3089 [narL] induces expression of Maqu_3086 [narG], Maqu_3085 [narH], Maqu_3084 [narJ] and Maqu_3083 [narI].
* Maqu_2320 [rstB] activates Maqu_2321 [rstA] by phosphorylation.
* Maqu_2869 [cpxR] induces expression of Maqu_2259 [degP].
* Maqu_0967 [csrA] induces expression of Maqu_2241 [barA].
* Maqu_2241 [barA] activates Maqu_1191 [uvrY] by phosphorylation.
* L-Noradrenaline/L-Adrenaline activates Maqu_0285 [qseC].
* Maqu_0285 [qseC] activates Maqu_0286 [qseB] by phosphorylation.
* Maqu_0286 [qseB] induces expression of Maqu_2592 [fliC]/Maqu_2599 [fliC], Maqu_1975 [fliA] and Maqu_0049 [motA] group (Maqu_0049 [motA], Maqu_0314 [motA], Maqu_1970 [motA], Maqu_2779 [motA]).
* Maqu_1287 [tctD] induces expression of Maqu_2895 [tctA], Maqu_2896 [tctB] and Maqu_2897 [tctC].
* Nitrogen is linked to Maqu_0767 [glnL]/Maqu_2222 [glnL] (relation type not given).
* Maqu_0767 [glnL]/Maqu_2222 [glnL] activates Maqu_0766 [glnG] by phosphorylation.
* Maqu_0766 [glnG] induces expression of Maqu_0769 [glnA].
* Succinate/(S)-Malate/L-Aspartate is linked to Maqu_2348 [dctB] (relation type not given).
* Maqu_2348 [dctB] activates Maqu_2347 [dctD] by phosphorylation.
* Maqu_0875 [pilS] activates the complex of Maqu_0874 [pilR] + Maqu_2715 [rpoN] by phosphorylation.
* The complex of Maqu_0874 [pilR] + Maqu_2715 [rpoN] induces expression of Maqu_2680 [pilA].
* L-Noradrenaline/L-Adrenaline is linked to Maqu_0285 [qseC] (relation type not given).
* The complex of Maqu_3770 [pilJ] + Maqu_3772 [chpA] + Maqu_3769 [pilI] activates Maqu_3767 [pilG] and Maqu_3768 [pilH] by phosphorylation.
* The complex of Maqu_1972 [cheA] + Maqu_0262 [aer] group (Maqu_0262 [aer], Maqu_0389 [aer], Maqu_3270 [aer], Maqu_0339 [mcp], Maqu_0633 [mcp], Maqu_0956 [mcp], Maqu_1216 [mcp], Maqu_2111 [mcp], Maqu_2346 [mcp], Maqu_2525 [mcp], Maqu_2789 [mcp], Maqu_2839 [mcp], Maqu_3284 [mcp], Maqu_3644 [mcp], Maqu_3809 [mcp], Maqu_3979 [mcp]) + Maqu_1966 [cheW]/Maqu_1967 [cheW] activates Maqu_1974 [cheY], Maqu_1971 [cheB] and Maqu_1176 [cheV]/Maqu_3396 [cheV] by phosphorylation.
* Maqu_1971 [cheB] inhibits Maqu_0262 [aer] group by demethylation.
* Maqu_1177 [cheR] activates Maqu_0262 [aer] group by methylation.
* Maqu_3772 [chpA] activates Maqu_3773 [chpB] by phosphorylation.
* Maqu_3773 [chpB] inhibits Maqu_3770 [pilJ] by demethylation.
* Maqu_3771 [pilK] activates Maqu_3770 [pilJ] by methylation.
* Fe-enterobactin is linked to Maqu_3533 [pfeS] (relation type not given).
* Maqu_3533 [pfeS] activates Maqu_3534 [pfeR] by phosphorylation.
* Maqu_0489 [algZ] activates Maqu_0488 [algR] by phosphorylation.
* Maqu_2001 [flrA] induces expression of Maqu_2000 [flrB].
* Maqu_2000 [flrB] activates Maqu_1999 [flrC] by phosphorylation.
* Maqu_2715 [rpoN] induces expression of Maqu_2000 [flrB].
* Maqu_0300 [regB] activates Maqu_0299 [regA] by phosphorylation.
* Maqu_0299 [regA] induces expression of Maqu_2470 [UQCRFS1], Maqu_2469 [CYTB], Maqu_2468 [CYC1], Maqu_1784 [ccoN], Maqu_1785 [ccoO], Maqu_1786 [ccoQ], Maqu_1787 [ccoP], Maqu_1463 [cydA] and Maqu_1464 [cydB].
* Maqu_1769 [sagS] activates Maqu_1990 [hptB] by phosphorylation.
* Maqu_1990 [hptB] activates Maqu_1991 [hsbR] by phosphorylation.
* Maqu_1991 [hsbR] inhibits Maqu_1992 [hsbA] by phosphorylation.
* Maqu_1992 [hsbA] inhibits Maqu_1174 [flgM].
* Maqu_1174 [flgM] inhibits Maqu_1975 [fliA].
* Maqu_1360 [two-component system, sensor histidine kinase] activates Maqu_1990 [hptB] by phosphorylation.

Genes
* Maqu_3597: PAS/PAC sensor signal transduction histidine kinase [K07636; EC 2.7.13.3]
* Maqu_3596: two component transcriptional regulator, winged helix family [K07657]
* Maqu_3609: Alkaline phosphatase [K01113; EC 3.1.3.1]
* Maqu_3629: phosphate ABC transporter substrate-binding protein, PhoT family [K02040]
* Maqu_3482: porin, Gram-negative type [K09476]
* Maqu_2869: two component transcriptional regulator, winged helix family [K07662]
* Maqu_2320: integral membrane sensor signal transduction histidine kinase [K07639; EC 2.7.13.3]
* Maqu_2321: two component transcriptional regulator, winged helix family [K07661]
* Maqu_2259: protease Do [K04771; EC 3.4.21.107]
* Maqu_0134: outer membrane efflux protein [K07796]
* Maqu_0135: efflux transporter, RND family, MFP subunit [K07798]
* Maqu_0136: heavy metal efflux pump, CzcA family [K07787]
* Maqu_0886: oxidoreductase, molybdopterin binding protein [K07147; EC 1.8.-.-]
* Maqu_0887: Ferric reductase domain protein transmembrane component, N-terminal domain [K17247]
* Maqu_0285: signal transduction histidine kinase [K07645; EC 2.7.13.3]
* Maqu_0286: two component transcriptional regulator, winged helix family [K07666]
* Maqu_2592: flagellin domain protein [K02406]
* Maqu_2599: flagellin domain protein [K02406]
* Maqu_1975: RNA polymerase, sigma 28 subunit, SigD/FliA/WhiG [K02405]
* Maqu_0049: MotA/TolQ/ExbB proton channel [K02556]
* Maqu_0314: MotA/TolQ/ExbB proton channel [K02556]
* Maqu_1970: MotA/TolQ/ExbB proton channel [K02556]
* Maqu_2779: flagellar motor component [K02556]
* Maqu_1287: two component transcriptional regulator, winged helix family [K07774]
* Maqu_2895: protein of unknown function DUF112, transmembrane [K07793]
* Maqu_2896: putative tricarboxylic transport membrane protein [K07794]
* Maqu_2897: Uncharacterized protein UPF0065 [K07795]
* Maqu_0069: cytochrome oxidase assembly [K02259; EC 1.17.99.9]
* Maqu_0001: chromosomal replication initiator protein DnaA [K02313]
* Maqu_3533: integral membrane sensor signal transduction histidine kinase [K19609; EC 2.7.13.3]
* Maqu_3534: two component transcriptional regulator, winged helix family [K19610]
* Maqu_0489: Sensory transduction protein kinase AlgZ [K08082; EC 2.7.13.3]
* Maqu_0488: response regulator receiver protein [K08083]
* Maqu_3088: integral membrane sensor signal transduction histidine kinase [K07673; EC 2.7.13.3]
* Maqu_3089: two component transcriptional regulator, LuxR family [K07684]
* Maqu_3086: respiratory nitrate reductase alpha subunit apoprotein [K00370; EC 1.7.5.1, 1.7.99.-]
* Maqu_3085: respiratory nitrate reductase beta subunit [K00371; EC 1.7.5.1, 1.7.99.-]
* Maqu_3083: respiratory nitrate reductase gamma subunit [K00374; EC 1.7.5.1, 1.7.99.-]
* Maqu_3084: respiratory nitrate reductase chaperone NarJ [K00373]
* Maqu_2241: multi-sensor hybrid histidine kinase [K07678; EC 2.7.13.3]
* Maqu_1191: two component transcriptional regulator, LuxR family [K07689]
* Maqu_0967: carbon storage regulator, CsrA [K03563]
* Maqu_0500: amino acid-binding domain sensor histidine kinase [K07679; EC 2.7.13.3]
* Maqu_2550: metal dependent phosphohydrolase [K00990; EC 2.7.7.59]
* Maqu_0767: PAS/PAC sensor signal transduction histidine kinase [K07708; EC 2.7.13.3]
* Maqu_2222: signal transduction histidine kinase, nitrogen specific, NtrB [K07708; EC 2.7.13.3]
* Maqu_0766: nitrogen metabolism transcriptional regulator, NtrC, Fis Family [K07712]
* Maqu_0769: glutamine synthetase, type I [K01915; EC 6.3.1.2]
* Maqu_0670: Two-component response regulator CbrB [K07713]
* Maqu_2016: 3-ketoacyl-CoA thiolase [K00626; EC 2.3.1.9]
* Maqu_2117: acetyl-CoA acetyltransferase [K00626; EC 2.3.1.9]
* Maqu_2489: acetyl-CoA acetyltransferase [K00626; EC 2.3.1.9]
* Maqu_2696: acetyl-CoA acetyltransferase [K00626; EC 2.3.1.9]
* Maqu_3162: acetyl-CoA acetyltransferase [K00626; EC 2.3.1.9]
* Maqu_2348: integral membrane sensor signal transduction histidine kinase [K10125; EC 2.7.13.3]
* Maqu_2347: two component, sigma54 specific, transcriptional regulator, Fis family [K10126]
* Maqu_0875: integral membrane sensor signal transduction histidine kinase [K02668; EC 2.7.13.3]
* Maqu_0874: Two-component response regulator PilR [K02667]
* Maqu_2715: RNA polymerase, sigma 54 subunit, RpoN/SigL [K03092]
* Maqu_2680: Fimbrial protein pilin [K02650]
* Maqu_1177: MCP methyltransferase, CheR-type [K00575; EC 2.1.1.80]
* Maqu_0339: methyl-accepting chemotaxis sensory transducer [K03406]
* Maqu_0633: methyl-accepting chemotaxis sensory transducer [K03406]
* Maqu_0956: methyl-accepting chemotaxis sensory transducer [K03406]
* Maqu_1216: methyl-accepting chemotaxis sensory transducer [K03406]
* Maqu_2111: methyl-accepting chemotaxis sensory transducer [K03406]
* Maqu_2346: methyl-accepting chemotaxis sensory transducer [K03406]
* Maqu_2525: methyl-accepting chemotaxis sensory transducer [K03406]
* Maqu_2789: methyl-accepting chemotaxis sensory transducer [K03406]
* Maqu_2839: methyl-accepting chemotaxis sensory transducer [K03406]
* Maqu_3284: methyl-accepting chemotaxis sensory transducer [K03406]
* Maqu_3644: methyl-accepting chemotaxis sensory transducer [K03406]
* Maqu_3809: methyl-accepting chemotaxis sensory transducer [K03406]
* Maqu_3979: methyl-accepting chemotaxis sensory transducer [K03406]
* Maqu_0262: methyl-accepting chemotaxis sensory transducer [K03776]
* Maqu_0389: methyl-accepting chemotaxis sensory transducer [K03776]
* Maqu_3270: methyl-accepting chemotaxis sensory transducer [K03776]
* Maqu_1966: putative CheW protein [K03408]
* Maqu_1967: CheW domain protein [K03408]
* Maqu_1972: CheA signal transduction histidine kinase [K03407; EC 2.7.13.3]
* Maqu_1974: response regulator receiver protein [K03413]
* Maqu_1971: response regulator receiver modulated CheB methylesterase [K03412; EC 3.1.1.61, 3.5.1.44]
* Maqu_1176: putative CheW protein [K03415]
* Maqu_3396: response regulator receiver modulated CheW protein [K03415]
* Maqu_3771: MCP methyltransferase, CheR-type [K02661]
* Maqu_3770: methyl-accepting chemotaxis sensory transducer [K02660]
* Maqu_3769: putative CheW protein [K02659]
* Maqu_3772: CheA signal transduction histidine kinase [K06596]
* Maqu_3767: response regulator receiver protein [K02657]
* Maqu_3768: response regulator receiver protein [K02658]
* Maqu_3773: CheB methylesterase [K06597]
* Maqu_3774: putative CheW protein [K06598]
* Maqu_0248: response regulator receiver protein [K11443]
* Maqu_0085: TRAP dicarboxylate transporter-DctP subunit [K11688]
* Maqu_0340: TRAP dicarboxylate transporter-DctP subunit [K11688]
* Maqu_0354: TRAP dicarboxylate transporter-DctP subunit [K11688]
* Maqu_2829: TRAP dicarboxylate transporter-DctP subunit [K11688]
* Maqu_3477: TRAP dicarboxylate transporter-DctP subunit [K11688]
* Maqu_0086: Tripartite ATP-independent periplasmic transporter, DctQ component [K11689]
* Maqu_0353: Tripartite ATP-independent periplasmic transporter, DctQ component [K11689]
* Maqu_3478: Tripartite ATP-independent periplasmic transporter, DctQ component [K11689]
* Maqu_0087: TRAP dicarboxylate transporter, DctM subunit [K11690]
* Maqu_0352: TRAP dicarboxylate transporter, DctM subunit [K11690]
* Maqu_3479: TRAP dicarboxylate transporter, DctM subunit [K11690]
* Maqu_2001: sigma54 specific transcriptional regulator, Fis family [K10941]
* Maqu_2000: PAS/PAC sensor signal transduction histidine kinase [K10942; EC 2.7.13.3]
* Maqu_1999: two component, sigma54 specific, transcriptional regulator, Fis family [K10943]
* Maqu_3550: putative transcriptional regulator, Crp/Fnr family [K10914]
* Maqu_0300: integral membrane sensor signal transduction histidine kinase [K15011; EC 2.7.13.3]
* Maqu_0299: two component transcriptional regulator, Fis family [K15012]
* Maqu_2470: ubiquinol-cytochrome c reductase, iron-sulfur subunit [K00411; EC 7.1.1.8]
* Maqu_2469: Cytochrome b/b6, N-terminal domain [K00412]
* Maqu_2468: cytochrome c1 [K00413]
* Maqu_1784: cytochrome c oxidase, cbb3-type, subunit I [K00404; EC 7.1.1.9]
* Maqu_1785: cytochrome c oxidase, cbb3-type, subunit II [K00405]
* Maqu_1786: Cbb3-type cytochrome oxidase component [K00407]
* Maqu_1787: cytochrome c oxidase, cbb3-type, subunit III [K00406]
* Maqu_1463: cytochrome bd quinol oxidase subunit 1 apoprotein [K00425; EC 7.1.1.7]
* Maqu_1464: cytochrome bd quinol oxidase subunit 2 apoprotein [K00426; EC 7.1.1.7]
* Maqu_0802: type I secretion outer membrane protein, TolC family [K12340]
* Maqu_1660: polysaccharide export protein [K01991]
* Maqu_1737: protein tyrosine phosphatase [K25307; EC 3.1.3.48]
* Maqu_1769: integral membrane sensor hybrid histidine kinase [K20973; EC 2.7.13.3]
* Maqu_1360: integral membrane sensor hybrid histidine kinase [K20974; EC 2.7.13.3]
* Maqu_1990: Hpt protein [K20976]
* Maqu_1991: response regulator receiver protein [K20977]
* Maqu_1992: anti-sigma-factor antagonist [K20978]
* Maqu_1174: anti-sigma-28 factor, FlgM [K02398]

The pathway described above: Two-component system - Marinobacter nauticus VT8
KEGG pathway maq02020
Class: Environmental Information Processing > Signal transduction
